# Ether lipid metabolism - Helicobacter pylori 35A
KEGG pathway hpo00565
Organism: Helicobacter pylori 35A (Prokaryotes > Bacteria > Campylobacterota > Helicobacter)
Derived from the reference map by orthology, which does not show that the pathway is active here.
Class: Metabolism > Lipid metabolism

Reactions:
- O-1-Alk-1-enyl-2-acyl-sn-glycero-3-phosphoethanolamine => 1-(1-Alkenyl)-sn-glycero-3-phosphoethanolamine. O-1-Alk-1-enyl-2-acyl-sn-glycero-3-phosphoethanolamine + H2O <=> 1-(1-Alkenyl)-sn-glycero-3-phosphoethanolamine + Carboxylate (R07379, EC 3.1.1.4). Catalysed by phospholipase A1/A2: HMPREF4655_21105.
- 1-Radyl-2-acyl-sn-glycero-3-phosphocholine => 1-Organyl-2-lyso-sn-glycero-3-phosphocholine. 1-Radyl-2-acyl-sn-glycero-3-phosphocholine + H2O <=> 1-Organyl-2-lyso-sn-glycero-3-phosphocholine + Carboxylate (R07387, EC 3.1.1.4). Catalysed by phospholipase A1/A2: HMPREF4655_21105.
